Terpenoid backbone biosynthesis in Brucella melitensis biotype 2 (strain ATCC 23457)
Subsystem of Path2Models BMID000000141914, a genome-scale metabolic model of Brucella melitensis biotype 2 (strain ATCC 23457). It holds 15 reactions and 14 genes.
The model assigns no subsystems; reactions are grouped by the KEGG pathway of their KEGG reaction, so a group may be only a fragment of its pathway. Arrows are two-way because the pipeline did not curate directions.

1. Acetyl-CoA:acetyl-CoA C-acetyltransferase (MNXR341_i), EC 2.3.1.16, 2.3.1.9
   CoA + acetoacetyl-CoA(4-) <-> 2 acetyl-CoA(4-)  (intracellular)
   Genes: BMEA_A1822 or BMEA_B0427 or BMEA_B0773
   KEGG R00238

2. 1-Deoxy-D-xylulose-5-phosphate pyruvate-lyase (carboxylating) (MNXR1819_i), EC 2.2.1.7
   H(+) + pyruvate + D-glyceraldehyde 3-phosphate <-> CO(2) + 1-deoxy-D-xylulose 5-phosphate(2-)  (intracellular)
   Genes: BMEA_A0469 or MetaCyc_GJOX_450_MONOMER
   KEGG R05636

3. ATP:4-(Cytidine 5'-diphospho)-2-C-methyl-D-erythritol 2-phosphotransferase (MNXR1102_i), EC 2.7.1.148
   H(+) + 4-CDP-2-C-methyl-D-erythritol 2-phosphate + ADP <-> 4-CDP-2-C-methyl-D-erythritol(2-) + ATP  (intracellular)
   Genes: BMEA_A0426 or MetaCyc_GJOX_1060_MONOMER
   KEGG R05634

4. CTP: 2-C-Methyl-D-erythritol 4-phosphate cytidylyltransferase (MNXR3483_i), EC 2.7.7.60
   H(+) + diphosphate(3-) + 4-CDP-2-C-methyl-D-erythritol(2-) <-> H(+) + 2-C-methyl-D-erythritol 4-phosphate(2-) + CTP(3-)  (intracellular)
   Genes: BMEA_A1165
   KEGG R05633

5. 2-Phospho-4-(cytidine 5'-diphospho)-2-C-methyl-D-erythritol CMP-lyase (cyclizing) (MNXR3474_i), EC 4.6.1.12
   4-CDP-2-C-methyl-D-erythritol 2-phosphate <-> 2-C-methyl-D-erythritol 2,4-cyclic diphosphate(2-) + CMP  (intracellular)
   Genes: BMEA_A1165
   KEGG R05637

6. (E)-4-hydroxy-3-methylbut-2-en-1-yl-diphosphate:oxidized ferredoxin oxidoreductase (hydrating) (MNXR57061_i), EC 1.17.7.1
   H(+) + 2-C-methyl-D-erythritol 2,4-cyclic diphosphate(2-) + 2 reduced ferredoxin <-> 2 oxidized ferredoxin + H2O + 1-hydroxy-2-methyl-2-(E)-butenyl 4-diphosphate  (intracellular)
   Genes: BMEA_A1828
   KEGG R08689

7. R08210 (MNXR55241_i), EC 1.17.1.2
   Dimethylallyl diphosphate + H2O + NAD(+) <-> H(+) + NADH(2-) + 1-hydroxy-2-methyl-2-(E)-butenyl 4-diphosphate  (intracellular)
   Genes: BMEA_A0511
   KEGG R08210

8. dimethyallyl diphosphate:NADP+ oxidoreductase (MNXR57608_i), EC 1.17.1.2
   Dimethylallyl diphosphate + H2O + NADP(+) <-> H(+) + NADPH + 1-hydroxy-2-methyl-2-(E)-butenyl 4-diphosphate  (intracellular)
   Genes: BMEA_A0511
   KEGG R07219

9. isopentenyl-diphosphate:NAD(P)+ oxidoreductase (MNXR57060_i), EC 1.17.1.2
   H2O + NADP(+) + Isopentenyl diphosphate <-> H(+) + NADPH + 1-hydroxy-2-methyl-2-(E)-butenyl 4-diphosphate  (intracellular)
   Genes: BMEA_A0511
   KEGG R05884

10. isopentenyl-diphosphate:NAD+ oxidoreductase (MNXR55660_i), EC 1.17.1.2
   H2O + NAD(+) + Isopentenyl diphosphate <-> H(+) + NADH(2-) + 1-hydroxy-2-methyl-2-(E)-butenyl 4-diphosphate  (intracellular)
   Genes: BMEA_A0511
   KEGG R08209

11. GPPSYN-RXN (MNXR55238_i), EC 2.5.1.1, 2.5.1.10, 2.5.1.29
   Dimethylallyl diphosphate + Isopentenyl diphosphate <-> Geranyl diphosphate + diphosphate(3-)  (intracellular)
   Genes: BMEA_A1827
   KEGG R01658

12. Geranyl-diphosphate:isopentenyl-diphosphate geranyltrans-transferase (MNXR55607_i), EC 2.5.1.1, 2.5.1.10, 2.5.1.29
   Geranyl diphosphate + Isopentenyl diphosphate <-> diphosphate(3-) + Farnesyl diphosphate  (intracellular)
   Genes: BMEA_A1827
   KEGG R02003

13. (2E,6E)-farnesyl-diphosphate:isopentenyl-diphosphate cistransferase (adding 8 isopentenyl units) (MNXR55990_i), EC 2.5.1.31
   Farnesyl diphosphate + 8 Isopentenyl diphosphate <-> 8 diphosphate(3-) + Undecaprenyl diphosphate  (intracellular)
   Genes: BMEA_A1201
   KEGG R06447

14. (2E,6E)-farnesyl-diphosphate:isopentenyl-diphosphate farnesyltranstransferase (adding 5 isopentenyl units) (MNXR55805_i), EC 2.5.1.90
   Farnesyl diphosphate + 5 Isopentenyl diphosphate <-> 5 diphosphate(3-) + all-trans-Octaprenyl diphosphate  (intracellular)
   Genes: BMEA_A0432
   KEGG R09248

15. (2E,6E)-farnesyl-diphosphate:isopentenyl-diphosphate farnesyltranstransferase (adding 4 isopentenyl units) (MNXR57009_i), EC 2.5.1.30
   Farnesyl diphosphate + 4 Isopentenyl diphosphate <-> 4 diphosphate(3-) + all-trans-Heptaprenyl diphosphate  (intracellular)
   Genes: MetaCyc_GJOX_3172_MONOMER
   KEGG R09247

Genes: BMEA_A1822, BMEA_B0427, BMEA_B0773, BMEA_A0469, MetaCyc_GJOX_450_MONOMER, BMEA_A1165, BMEA_A0426, MetaCyc_GJOX_1060_MONOMER, BMEA_A1828, BMEA_A0511, BMEA_A1827, BMEA_A1201, BMEA_A0432, MetaCyc_GJOX_3172_MONOMER